Path2Models BMID000000141732: Glutathione metabolism
Organism: Pasteurella multocida (strain HN06)
9 reactions and 11 genes.
The model assigns no subsystems; reactions are grouped by the KEGG pathway of their KEGG reaction, so a group may be only a fragment of its pathway. Arrows are two-way because the pipeline did not curate directions.

reaction | equation | compartment | EC | gene rule | PMID
D-glucose-6-phosphate:NADP+ 1-oxidoreductase | H(+) + 6-O-phosphono-D-glucono-1,5-lactone + NADPH ⇌ NADP(+) + beta-D-glucose 6-phosphate(2-) | intracellular | 1.1.1.49 | PMCN06_1811 | -
6-phospho-D-gluconate:NADP+ 2-oxidoreductase (decarboxylating) | CO(2) + D-ribulose 5-phosphate(2-) + NADPH ⇌ 6-phosphonatooxy-D-gluconate + NADP(+) | intracellular | 1.1.1.-, 1.1.1.44 | PMCN06_1816 | -
Isocitrate:NADP+ oxidoreductase (decarboxylating) | CO(2) + 2-oxoglutarate + NADPH ⇌ NADP(+) + isocitrate(3-) | intracellular | 1.1.1.42 | PMCN06_1871 | -
glutathione:NADP+ oxidoreductase | H(+) + glutathione disulfide(2-) + NADPH ⇌ NADP(+) + 2 glutathione | intracellular | 1.6.4.2, 1.8.1.7 | PMCN06_2228 | -
RX:glutathione R-transferase | hexyl group + R-S-Glutathione ⇌ glutathione + RX | intracellular | 2.5.1.18 | PMCN06_1813 | -
L-ornithine carboxy-lyase (putrescine-forming) | H(+) + L-ornithinium(1+) ⇌ putrescine + CO(2) | intracellular | 4.1.1.17 | PMCN06_0875 | -
R04951 | H2O + R-S-Cysteinylglycine ⇌ S-alkyl-L-cysteine + glycine | intracellular | 3.4.11.1, 3.4.11.2, 3.4.11.23, 3.4.13.- | PMCN06_0648 or PMCN06_1105 or PMCN06_0200 or PMCN06_1618 | -
L-cysteinylglycine dipeptidase | H2O + L-cysteinylglycine ⇌ glycine + L-cysteine zwitterion | intracellular | 3.4.11.1, 3.4.11.2, 3.4.11.23, 3.4.13.-, 3.4.13.18, 3.4.13.3 | PMCN06_0648 or PMCN06_1105 or PMCN06_0200 or PMCN06_1618 | -
L-glutamate:L-cysteine gamma-ligase (ADP-forming) | H(+) + L-gamma-glutamyl-L-cysteinate(1-) + ADP + phosphate ⇌ ATP + L-cysteine zwitterion + L-glutamate | intracellular | 6.3.2.2 | PMCN06_0180 | -

Genes: PMCN06_1816, PMCN06_1811, PMCN06_0875, PMCN06_0648, PMCN06_1105, PMCN06_0200, PMCN06_1618, PMCN06_1871, PMCN06_0180, PMCN06_1813, PMCN06_2228